One subsystem of Model Exported from COBRA Toolbox (hongzhonglu/yeast_GEM_multi_omics_analysis), a genome-scale metabolic model of Saccharomyces cerevisiae S288C: 269 reactions and 22 genes (part 2 of 2).

122. PE (1-16:0, 2-16:1) diacylglycerol (1-18:1, 2-18:1) acyltransferase, ER membrane
   diglyceride (1-18:1, 2-18:1) + phosphatidylethanolamine (1-16:0, 2-16:1) <-> triglyceride (1-18:1, 2-18:1, 3-16:1) + 1-acylglycerophosphoethanolamine (16:0)  (cytoplasm)
   Genes: LRO1

123. PE (1-16:1, 2-16:1) diacylglycerol (1-18:1, 2-18:1) acyltransferase, ER membrane
   diglyceride (1-18:1, 2-18:1) + phosphatidylethanolamine (1-16:1, 2-16:1) <-> triglyceride (1-18:1, 2-18:1, 3-16:1) + 1-acylglycerophosphoethanolamine (16:1)  (cytoplasm)
   Genes: LRO1

124. PE (1-18:0, 2-16:1) diacylglycerol (1-18:1, 2-18:1) acyltransferase, ER membrane
   diglyceride (1-18:1, 2-18:1) + phosphatidylethanolamine (1-18:0, 2-16:1) <-> triglyceride (1-18:1, 2-18:1, 3-16:1) + 1-acylglycerophosphoethanolamine (18:0)  (cytoplasm)
   Genes: LRO1

125. PE (1-18:1, 2-16:1) diacylglycerol (1-18:1, 2-18:1) acyltransferase, ER membrane
   diglyceride (1-18:1, 2-18:1) + phosphatidylethanolamine (1-18:1, 2-16:1) <-> triglyceride (1-18:1, 2-18:1, 3-16:1) + 1-acylglycerophosphoethanolamine (18:1)  (cytoplasm)
   Genes: LRO1

126. PC (1-16:0, 2-16:1) diacylglycerol (1-18:1, 2-18:1) acyltransferase, ER membrane
   diglyceride (1-18:1, 2-18:1) + phosphatidylcholine (1-16:0, 2-16:1) <-> triglyceride (1-18:1, 2-18:1, 3-16:1) + 1-acylglycerophosphocholine (16:0)  (cytoplasm)
   Genes: LRO1

127. PC (1-16:1, 2-16:1) diacylglycerol (1-18:1, 2-18:1) acyltransferase, ER membrane
   diglyceride (1-18:1, 2-18:1) + phosphatidylcholine (1-16:1, 2-16:1) <-> triglyceride (1-18:1, 2-18:1, 3-16:1) + 1-acylglycerophosphocholine (16:1)  (cytoplasm)
   Genes: LRO1

128. PC (1-18:1, 2-16:1) diacylglycerol (1-18:1, 2-18:1) acyltransferase, ER membrane
   diglyceride (1-18:1, 2-18:1) + phosphatidylcholine (1-18:1, 2-16:1) <-> triglyceride (1-18:1, 2-18:1, 3-16:1) + 1-acylglycerophosphocholine (18:1)  (cytoplasm)
   Genes: LRO1

129. PC (1-18:1, 2-18:1) diacylglycerol (1-18:1, 2-18:1) acyltransferase, ER membrane
   diglyceride (1-18:1, 2-18:1) + phosphatidylcholine (1-18:1, 2-18:1) <-> triglyceride (1-18:1, 2-18:1, 3-18:1) + 1-acylglycerophosphocholine (18:1)  (cytoplasm)
   Genes: LRO1

130. PE (1-16:0, 2-18:1) diacylglycerol (1-18:1, 2-18:1) acyltransferase, ER membrane
   diglyceride (1-18:1, 2-18:1) + phosphatidylethanolamine (1-16:0, 2-18:1) <-> triglyceride (1-18:1, 2-18:1, 3-18:1) + 1-acylglycerophosphoethanolamine (16:0)  (cytoplasm)
   Genes: LRO1

131. PE (1-16:1, 2-18:1) diacylglycerol (1-18:1, 2-18:1) acyltransferase, ER membrane
   diglyceride (1-18:1, 2-18:1) + phosphatidylethanolamine (1-16:1, 2-18:1) <-> triglyceride (1-18:1, 2-18:1, 3-18:1) + 1-acylglycerophosphoethanolamine (16:1)  (cytoplasm)
   Genes: LRO1

132. PE (1-18:0, 2-18:1) diacylglycerol (1-18:1, 2-18:1) acyltransferase, ER membrane
   diglyceride (1-18:1, 2-18:1) + phosphatidylethanolamine (1-18:0, 2-18:1) <-> triglyceride (1-18:1, 2-18:1, 3-18:1) + 1-acylglycerophosphoethanolamine (18:0)  (cytoplasm)
   Genes: LRO1

133. PE (1-18:1, 2-18:1) diacylglycerol (1-18:1, 2-18:1) acyltransferase, ER membrane
   diglyceride (1-18:1, 2-18:1) + phosphatidylethanolamine (1-18:1, 2-18:1) <-> triglyceride (1-18:1, 2-18:1, 3-18:1) + 1-acylglycerophosphoethanolamine (18:1)  (cytoplasm)
   Genes: LRO1

134. PC (1-16:0, 2-18:1) diacylglycerol (1-18:1, 2-18:1) acyltransferase, ER membrane
   diglyceride (1-18:1, 2-18:1) + phosphatidylcholine (1-16:0, 2-18:1) <-> triglyceride (1-18:1, 2-18:1, 3-18:1) + 1-acylglycerophosphocholine (16:0)  (cytoplasm)
   Genes: LRO1

135. PC (1-16:1, 2-18:1) diacylglycerol (1-18:1, 2-18:1) acyltransferase, ER membrane
   diglyceride (1-18:1, 2-18:1) + phosphatidylcholine (1-16:1, 2-18:1) <-> triglyceride (1-18:1, 2-18:1, 3-18:1) + 1-acylglycerophosphocholine (16:1)  (cytoplasm)
   Genes: LRO1

136. PC (1-18:0, 2-18:1) diacylglycerol (1-18:1, 2-18:1) acyltransferase, ER membrane
   diglyceride (1-18:1, 2-18:1) + phosphatidylcholine (1-18:0, 2-18:1) <-> triglyceride (1-18:1, 2-18:1, 3-18:1) + 1-acylglycerophosphocholine (18:0)  (cytoplasm)
   Genes: LRO1

137. diacylglycerol acyltransferase (1-16:0, 2-16:1, 3-18:0), ER membrane
   stearoyl-CoA + diglyceride (1-16:0, 2-16:1) -> CoA + triglyceride (1-16:0, 2-16:1, 3-18:0)  (cytoplasm)
   Genes: ARE1 or ARE2 or DGA1

138. diacylglycerol acyltransferase (1-16:0, 2-16:1, 3-18:1), ER membrane
   oleoyl-CoA + diglyceride (1-16:0, 2-16:1) -> CoA + triglyceride (1-16:0, 2-16:1, 3-18:1)  (cytoplasm)
   Genes: ARE1 or ARE2 or DGA1

139. 1-acyl-sn-glycerol-3-phosphate acyltransferase (1-16:0, 2-18:1), ER membrane
   oleoyl-CoA + 1-acyl-sn-glycerol 3-phosphate (16:0) -> CoA + phosphatidate (1-16:0, 2-18:1)  (cytoplasm)
   Genes: SLC1 or ALE1

140. PA phosphatase (1-16:0, 2-18:1), ER membrane
   H2O + phosphatidate (1-16:0, 2-18:1) -> 2 H+ + phosphate + diglyceride (1-16:0, 2-18:1)  (cytoplasm)
   Genes: PAH1
   Note: model.S(1281,1037) curated (PR #222)

141. diacylglycerol acyltransferase (1-16:0, 2-18:1, 3-16:0), ER membrane
   palmitoyl-CoA + diglyceride (1-16:0, 2-18:1) -> CoA + triglyceride (1-16:0, 2-18:1, 3-16:0)  (cytoplasm)
   Genes: ARE1 or ARE2 or DGA1

142. diacylglycerol acyltransferase (1-16:0, 2-18:1, 3-16:1), ER membrane
   palmitoleoyl-CoA(4-) + diglyceride (1-16:0, 2-18:1) -> CoA + triglyceride (1-16:0, 2-18:1, 3-16:1)  (cytoplasm)
   Genes: ARE1 or ARE2 or DGA1

143. diacylglycerol acyltransferase (1-16:0, 2-18:1, 3-18:0), ER membrane
   stearoyl-CoA + diglyceride (1-16:0, 2-18:1) -> CoA + triglyceride (1-16:0, 2-18:1, 3-18:0)  (cytoplasm)
   Genes: ARE1 or ARE2 or DGA1

144. diacylglycerol acyltransferase (1-16:0, 2-18:1, 3-18:1), ER membrane
   oleoyl-CoA + diglyceride (1-16:0, 2-18:1) -> CoA + triglyceride (1-16:0, 2-18:1, 3-18:1)  (cytoplasm)
   Genes: ARE1 or ARE2 or DGA1

145. glycerol-3-phosphate acyltransferase (16:1), ER membrane
   2 H+ + palmitoleoyl-CoA(4-) + glycerol 3-phosphate -> CoA + 1-acyl-sn-glycerol 3-phosphate (16:1)  (cytoplasm)
   Genes: SCT1 or GPT2
   Note: model.S(1281,1001) curated (PR #222)

146. 1-acyl-sn-glycerol-3-phosphate acyltransferase (1-16:1, 2-16:1), ER membrane
   palmitoleoyl-CoA(4-) + 1-acyl-sn-glycerol 3-phosphate (16:1) -> CoA + phosphatidate (1-16:1, 2-16:1)  (cytoplasm)
   Genes: ALE1

147. PA phosphatase (1-16:1, 2-16:1), ER membrane
   H2O + phosphatidate (1-16:1, 2-16:1) -> 2 H+ + phosphate + diglyceride (1-16:1, 2-16:1)  (cytoplasm)
   Genes: PAH1
   Note: model.S(1281,1038) curated (PR #222)

148. diacylglycerol acyltransferase (1-16:1, 2-16:1, 3-16:0), ER membrane
   palmitoyl-CoA + diglyceride (1-16:1, 2-16:1) -> CoA + triglyceride (1-16:1, 2-16:1, 3-16:0)  (cytoplasm)
   Genes: ARE1 or ARE2 or DGA1

149. diacylglycerol acyltransferase (1-16:1, 2-16:1, 3-16:1), ER membrane
   palmitoleoyl-CoA(4-) + diglyceride (1-16:1, 2-16:1) -> CoA + triglyceride (1-16:1, 2-16:1, 3-16:1)  (cytoplasm)
   Genes: ARE1 or ARE2 or DGA1

150. diacylglycerol acyltransferase (1-16:1, 2-16:1, 3-18:0), ER membrane
   stearoyl-CoA + diglyceride (1-16:1, 2-16:1) -> CoA + triglyceride (1-16:1, 2-16:1, 3-18:0)  (cytoplasm)
   Genes: ARE1 or ARE2 or DGA1

151. diacylglycerol acyltransferase (1-16:1, 2-16:1, 3-18:1), ER membrane
   oleoyl-CoA + diglyceride (1-16:1, 2-16:1) -> CoA + triglyceride (1-16:1, 2-16:1, 3-18:1)  (cytoplasm)
   Genes: ARE1 or ARE2 or DGA1

152. 1-acyl-sn-glycerol-3-phosphate acyltransferase (1-16:1, 2-18:1), ER membrane
   oleoyl-CoA + 1-acyl-sn-glycerol 3-phosphate (16:1) -> CoA + phosphatidate (1-16:1, 2-18:1)  (cytoplasm)
   Genes: SLC1 or ALE1

153. PA phosphatase (1-16:1, 2-18:1), ER membrane
   H2O + phosphatidate (1-16:1, 2-18:1) -> 2 H+ + phosphate + diglyceride (1-16:1, 2-18:1)  (cytoplasm)
   Genes: PAH1
   Note: model.S(1281,1039) curated (PR #222)

154. diacylglycerol acyltransferase (1-16:1, 2-18:1, 3-16:0), ER membrane
   palmitoyl-CoA + diglyceride (1-16:1, 2-18:1) -> CoA + triglyceride (1-16:1, 2-18:1, 3-16:0)  (cytoplasm)
   Genes: ARE1 or ARE2 or DGA1

155. diacylglycerol acyltransferase (1-16:1, 2-18:1, 3-16:1), ER membrane
   palmitoleoyl-CoA(4-) + diglyceride (1-16:1, 2-18:1) -> CoA + triglyceride (1-16:1, 2-18:1, 3-16:1)  (cytoplasm)
   Genes: ARE1 or ARE2 or DGA1

156. diacylglycerol acyltransferase (1-16:1, 2-18:1, 3-18:0), ER membrane
   stearoyl-CoA + diglyceride (1-16:1, 2-18:1) -> CoA + triglyceride (1-16:1, 2-18:1, 3-18:0)  (cytoplasm)
   Genes: ARE1 or ARE2 or DGA1

157. diacylglycerol acyltransferase (1-16:1, 2-18:1, 3-18:1), ER membrane
   oleoyl-CoA + diglyceride (1-16:1, 2-18:1) -> CoA + triglyceride (1-16:1, 2-18:1, 3-18:1)  (cytoplasm)
   Genes: ARE1 or ARE2 or DGA1

158. glycerol-3-phosphate acyltransferase (18:0), ER membrane
   2 H+ + stearoyl-CoA + glycerol 3-phosphate -> CoA + 1-acyl-sn-glycerol 3-phosphate (18:0)  (cytoplasm)
   Genes: GPT2
   Note: model.S(1281,1002) curated (PR #222)

159. 1-acyl-sn-glycerol-3-phosphate acyltransferase (1-18:0, 2-16:1), ER membrane
   palmitoleoyl-CoA(4-) + 1-acyl-sn-glycerol 3-phosphate (18:0) -> CoA + phosphatidate (1-18:0, 2-16:1)  (cytoplasm)
   Genes: ALE1

160. PA phosphatase (1-18:0, 2-16:1), ER membrane
   H2O + phosphatidate (1-18:0, 2-16:1) -> 2 H+ + phosphate + diglyceride (1-18:0, 2-16:1)  (cytoplasm)
   Genes: PAH1
   Note: model.S(1281,1040) curated (PR #222)

161. diacylglycerol acyltransferase (1-18:0, 2-16:1, 3-16:0), ER membrane
   palmitoyl-CoA + diglyceride (1-18:0, 2-16:1) -> CoA + triglyceride (1-18:0, 2-16:1, 3-16:0)  (cytoplasm)
   Genes: ARE1 or ARE2 or DGA1

162. diacylglycerol acyltransferase (1-18:0, 2-16:1, 3-16:1), ER membrane
   palmitoleoyl-CoA(4-) + diglyceride (1-18:0, 2-16:1) -> CoA + triglyceride (1-18:0, 2-16:1, 3-16:1)  (cytoplasm)
   Genes: ARE1 or ARE2 or DGA1

163. diacylglycerol acyltransferase (1-18:0, 2-16:1, 3-18:0), ER membrane
   stearoyl-CoA + diglyceride (1-18:0, 2-16:1) -> CoA + triglyceride (1-18:0, 2-16:1, 3-18:0)  (cytoplasm)
   Genes: ARE1 or ARE2 or DGA1

164. diacylglycerol acyltransferase (1-18:0, 2-16:1, 3-18:1), ER membrane
   oleoyl-CoA + diglyceride (1-18:0, 2-16:1) -> CoA + triglyceride (1-18:0, 2-16:1, 3-18:1)  (cytoplasm)
   Genes: ARE1 or ARE2 or DGA1

165. 1-acyl-sn-glycerol-3-phosphate acyltransferase (1-18:0, 2-18:1), ER membrane
   oleoyl-CoA + 1-acyl-sn-glycerol 3-phosphate (18:0) -> CoA + phosphatidate (1-18:0, 2-18:1)  (cytoplasm)
   Genes: SLC1 or ALE1

166. PA phosphatase (1-18:0, 2-18:1), ER membrane
   H2O + phosphatidate (1-18:0, 2-18:1) -> 2 H+ + phosphate + diglyceride (1-18:0, 2-18:1)  (cytoplasm)
   Genes: PAH1
   Note: model.S(1281,1041) curated (PR #222)

167. diacylglycerol acyltransferase (1-18:0, 2-18:1, 3-16:0), ER membrane
   palmitoyl-CoA + diglyceride (1-18:0, 2-18:1) -> CoA + triglyceride (1-18:0, 2-18:1, 3-16:0)  (cytoplasm)
   Genes: ARE1 or ARE2 or DGA1

168. diacylglycerol acyltransferase (1-18:0, 2-18:1, 3-16:1), ER membrane
   palmitoleoyl-CoA(4-) + diglyceride (1-18:0, 2-18:1) -> CoA + triglyceride (1-18:0, 2-18:1, 3-16:1)  (cytoplasm)
   Genes: ARE1 or ARE2 or DGA1

169. diacylglycerol acyltransferase (1-18:0, 2-18:1, 3-18:0), ER membrane
   stearoyl-CoA + diglyceride (1-18:0, 2-18:1) -> CoA + triglyceride (1-18:0, 2-18:1, 3-18:0)  (cytoplasm)
   Genes: ARE1 or ARE2 or DGA1

170. diacylglycerol acyltransferase (1-18:0, 2-18:1, 3-18:1), ER membrane
   oleoyl-CoA + diglyceride (1-18:0, 2-18:1) -> CoA + triglyceride (1-18:0, 2-18:1, 3-18:1)  (cytoplasm)
   Genes: ARE1 or ARE2 or DGA1

171. glycerol-3-phosphate acyltransferase (18:1), ER membrane
   2 H+ + oleoyl-CoA + glycerol 3-phosphate -> CoA + 1-acyl-sn-glycerol 3-phosphate (18:1)  (cytoplasm)
   Genes: GPT2
   Note: model.S(1281,1003) curated (PR #222)

172. 1-acyl-sn-glycerol-3-phosphate acyltransferase (1-18:1, 2-18:1), ER membrane
   oleoyl-CoA + 1-acyl-sn-glycerol 3-phosphate (18:1) -> CoA + phosphatidate (1-18:1, 2-18:1)  (cytoplasm)
   Genes: SLC1 or ALE1

173. PA phosphatase (1-18:1, 2-18:1), ER membrane
   H2O + phosphatidate (1-18:1, 2-18:1) -> 2 H+ + phosphate + diglyceride (1-18:1, 2-18:1)  (cytoplasm)
   Genes: PAH1
   Note: model.S(1281,1043) curated (PR #222)

174. diacylglycerol acyltransferase (1-18:1, 2-18:1, 3-16:0), ER membrane
   palmitoyl-CoA + diglyceride (1-18:1, 2-18:1) -> CoA + triglyceride (1-18:1, 2-18:1, 3-16:0)  (cytoplasm)
   Genes: ARE1 or ARE2 or DGA1

175. diacylglycerol acyltransferase (1-18:1, 2-18:1, 3-16:1), ER membrane
   palmitoleoyl-CoA(4-) + diglyceride (1-18:1, 2-18:1) -> CoA + triglyceride (1-18:1, 2-18:1, 3-16:1)  (cytoplasm)
   Genes: ARE1 or ARE2 or DGA1

176. diacylglycerol acyltransferase (1-18:1, 2-18:1, 3-18:0), ER membrane
   stearoyl-CoA + diglyceride (1-18:1, 2-18:1) -> CoA + triglyceride (1-18:1, 2-18:1, 3-18:0)  (cytoplasm)
   Genes: ARE1 or ARE2 or DGA1

177. diacylglycerol acyltransferase (1-18:1, 2-18:1, 3-18:1), ER membrane
   oleoyl-CoA + diglyceride (1-18:1, 2-18:1) -> CoA + triglyceride (1-18:1, 2-18:1, 3-18:1)  (cytoplasm)
   Genes: ARE1 or ARE2 or DGA1

178. dihydroxyacetone phosphate acyltransferase (16:0), ER membrane
   2 H+ + palmitoyl-CoA + dihydroxyacetone phosphate -> CoA + acylglycerone phosphate (16:0)  (cytoplasm)
   Genes: SCT1 or GPT2
   Note: model.S(1281,1004) curated (PR #222)

179. dihydroxyacetone phosphate acyltransferase (16:1), ER membrane
   2 H+ + palmitoleoyl-CoA(4-) + dihydroxyacetone phosphate -> CoA + acylglycerone phosphate (16:1)  (cytoplasm)
   Genes: SCT1 or GPT2
   Note: model.S(1281,1005) curated (PR #222)

180. dihydroxyacetone phosphate acyltransferase (18:0), ER membrane
   2 H+ + stearoyl-CoA + dihydroxyacetone phosphate -> CoA + acylglycerone phosphate (18:0)  (cytoplasm)
   Genes: GPT2
   Note: model.S(1281,1006) curated (PR #222)

181. dihydroxyacetone phosphate acyltransferase (18:1), ER membrane
   2 H+ + oleoyl-CoA + dihydroxyacetone phosphate -> CoA + acylglycerone phosphate (18:1)  (cytoplasm)
   Genes: GPT2
   Note: model.S(1281,1007) curated (PR #222)

182. glycerol-3-phosphate acyltransferase (16:0), lipid particle
   glycerol 3-phosphate + 2 H+ + palmitoyl-CoA -> CoA + 1-acyl-sn-glycerol 3-phosphate (16:0)  (cytoplasm)
   Genes: GPT2
   Note: model.S(1281,1008) curated (PR #222)

183. 1-acyl-sn-glycerol-3-phosphate acyltransferase (1-16:0, 2-18:1), lipid particle
   oleoyl-CoA + 1-acyl-sn-glycerol 3-phosphate (16:0) -> CoA + phosphatidate (1-16:0, 2-18:1)  (cytoplasm)
   Genes: SLC1 or TGL4 or TGL5

184. glycerol-3-phosphate acyltransferase (16:1), lipid particle
   glycerol 3-phosphate + 2 H+ + palmitoleoyl-CoA(4-) -> CoA + 1-acyl-sn-glycerol 3-phosphate (16:1)  (cytoplasm)
   Genes: GPT2
   Note: model.S(1281,1009) curated (PR #222)

185. 1-acyl-sn-glycerol-3-phosphate acyltransferase (1-16:1, 2-18:1), lipid particle
   oleoyl-CoA + 1-acyl-sn-glycerol 3-phosphate (16:1) -> CoA + phosphatidate (1-16:1, 2-18:1)  (cytoplasm)
   Genes: SLC1 or TGL4 or TGL5

186. glycerol-3-phosphate acyltransferase (18:0), lipid particle
   glycerol 3-phosphate + 2 H+ + stearoyl-CoA -> CoA + 1-acyl-sn-glycerol 3-phosphate (18:0)  (cytoplasm)
   Genes: GPT2
   Note: model.S(1281,1010) curated (PR #222)

187. 1-acyl-sn-glycerol-3-phosphate acyltransferase (1-18:0, 2-18:1), lipid particle
   oleoyl-CoA + 1-acyl-sn-glycerol 3-phosphate (18:0) -> CoA + phosphatidate (1-18:0, 2-18:1)  (cytoplasm)
   Genes: SLC1 or TGL4 or TGL5

188. glycerol-3-phosphate acyltransferase (18:1), lipid particle
   glycerol 3-phosphate + 2 H+ + oleoyl-CoA -> CoA + 1-acyl-sn-glycerol 3-phosphate (18:1)  (cytoplasm)
   Genes: GPT2
   Note: model.S(1281,1011) curated (PR #222)

189. 1-acyl-sn-glycerol-3-phosphate acyltransferase (1-18:1, 2-18:1), lipid particle
   oleoyl-CoA + 1-acyl-sn-glycerol 3-phosphate (18:1) -> CoA + phosphatidate (1-18:1, 2-18:1)  (cytoplasm)
   Genes: SLC1 or TGL4 or TGL5

190. dihydroxyacetone phosphate acyltransferase (16:0), lipid particle
   dihydroxyacetone phosphate + 2 H+ + palmitoyl-CoA -> CoA + acylglycerone phosphate (16:0)  (cytoplasm)
   Genes: GPT2
   Note: model.S(605,1012) curated (PR #222)

191. dihydroxyacetone phosphate acyltransferase (16:1), lipid particle
   dihydroxyacetone phosphate + 2 H+ + palmitoleoyl-CoA(4-) -> CoA + acylglycerone phosphate (16:1)  (cytoplasm)
   Genes: GPT2
   Note: model.S(605,1013) curated (PR #222)

192. dihydroxyacetone phosphate acyltransferase (18:0), lipid particle
   dihydroxyacetone phosphate + 2 H+ + stearoyl-CoA -> CoA + acylglycerone phosphate (18:0)  (cytoplasm)
   Genes: GPT2
   Note: model.S(605,1014) curated (PR #222)

193. dihydroxyacetone phosphate acyltransferase (18:1), lipid particle
   dihydroxyacetone phosphate + 2 H+ + oleoyl-CoA -> CoA + acylglycerone phosphate (18:1)  (cytoplasm)
   Genes: GPT2
   Note: model.S(605,1015) curated (PR #222)

194. PA phosphatase (1-18:1, 2-16:1), ER membrane
   H2O + phosphatidate (1-18:1, 2-16:1) -> 2 H+ + phosphate + diglyceride (1-18:1, 2-16:1)  (cytoplasm)
   Genes: PAH1
   Note: model.S(1281,1042) curated (PR #222)

195. diacylglycerol acyltransferase (1-18:1, 2-16:1, 3-16:0), ER membrane
   palmitoyl-CoA + diglyceride (1-18:1, 2-16:1) -> CoA + triglyceride (1-18:1, 2-16:1, 3-16:0)  (cytoplasm)
   Genes: ARE1 or ARE2 or DGA1

196. diacylglycerol acyltransferase (1-18:1, 2-16:1, 3-16:1), ER membrane
   palmitoleoyl-CoA(4-) + diglyceride (1-18:1, 2-16:1) -> CoA + triglyceride (1-18:1, 2-16:1, 3-16:1)  (cytoplasm)
   Genes: ARE1 or ARE2 or DGA1

197. diacylglycerol acyltransferase (1-18:1, 2-16:1, 3-18:0), ER membrane
   stearoyl-CoA + diglyceride (1-18:1, 2-16:1) -> CoA + triglyceride (1-18:1, 2-16:1, 3-18:0)  (cytoplasm)
   Genes: ARE1 or ARE2 or DGA1

198. diacylglycerol acyltransferase (1-18:1, 2-16:1, 3-18:1), ER membrane
   oleoyl-CoA + diglyceride (1-18:1, 2-16:1) -> CoA + triglyceride (1-18:1, 2-16:1, 3-18:1)  (cytoplasm)
   Genes: ARE1 or ARE2 or DGA1

199. TAG lipase (1-16:0, 2-16:1, 3-16:0), lipid particle
   triglyceride (1-16:0, 2-16:1, 3-16:0) + H2O -> H+ + palmitate + diglyceride (1-16:0, 2-16:1)  (cytoplasm)
   Genes: LDH1 or TGL4 or TGL3 or TGL5 or ATG15

200. TAG lipase (1-16:0, 2-16:1, 3-16:1), lipid particle
   triglyceride (1-16:0, 2-16:1, 3-16:1) + H2O -> H+ + palmitoleate + diglyceride (1-16:0, 2-16:1)  (cytoplasm)
   Genes: LDH1 or TGL4 or TGL3 or TGL5

201. TAG lipase (1-16:0, 2-16:1, 3-18:0), lipid particle
   triglyceride (1-16:0, 2-16:1, 3-18:0) + H2O -> H+ + stearate + diglyceride (1-16:0, 2-16:1)  (cytoplasm)
   Genes: LDH1 or TGL4 or TGL3 or TGL5

202. TAG lipase (1-16:0, 2-16:1, 3-18:1), lipid particle
   triglyceride (1-16:0, 2-16:1, 3-18:1) + H2O -> H+ + oleate + diglyceride (1-16:0, 2-16:1)  (cytoplasm)
   Genes: LDH1 or TGL4 or TGL3 or TGL5

203. TAG lipase (1-16:1, 2-16:1, 3-16:0), lipid particle
   triglyceride (1-16:1, 2-16:1, 3-16:0) + H2O -> H+ + palmitate + diglyceride (1-16:1, 2-16:1)  (cytoplasm)
   Genes: LDH1 or TGL4 or TGL3 or TGL5

204. TAG lipase (1-16:1, 2-16:1, 3-16:1), lipid particle
   triglyceride (1-16:1, 2-16:1, 3-16:1) + H2O -> H+ + palmitoleate + diglyceride (1-16:1, 2-16:1)  (cytoplasm)
   Genes: LDH1 or TGL4 or TGL3 or TGL5

205. TAG lipase (1-16:1, 2-16:1, 3-18:0), lipid particle
   triglyceride (1-16:1, 2-16:1, 3-18:0) + H2O -> H+ + stearate + diglyceride (1-16:1, 2-16:1)  (cytoplasm)
   Genes: LDH1 or TGL4 or TGL3 or TGL5

206. TAG lipase (1-16:1, 2-16:1, 3-18:1), lipid particle
   triglyceride (1-16:1, 2-16:1, 3-18:1) + H2O -> H+ + oleate + diglyceride (1-16:1, 2-16:1)  (cytoplasm)
   Genes: LDH1 or TGL4 or TGL3 or TGL5

207. TAG lipase (1-18:0, 2-16:1, 3-16:0), lipid particle
   triglyceride (1-18:0, 2-16:1, 3-16:0) + H2O -> H+ + palmitate + diglyceride (1-18:0, 2-16:1)  (cytoplasm)
   Genes: LDH1 or TGL4 or TGL3 or TGL5

208. TAG lipase (1-18:0, 2-16:1, 3-16:1), lipid particle
   triglyceride (1-18:0, 2-16:1, 3-16:1) + H2O -> H+ + palmitoleate + diglyceride (1-18:0, 2-16:1)  (cytoplasm)
   Genes: LDH1 or TGL4 or TGL3 or TGL5

209. TAG lipase (1-18:0, 2-16:1, 3-18:0), lipid particle
   triglyceride (1-18:0, 2-16:1, 3-18:0) + H2O -> H+ + stearate + diglyceride (1-18:0, 2-16:1)  (cytoplasm)
   Genes: LDH1 or TGL4 or TGL3 or TGL5

210. TAG lipase (1-18:0, 2-16:1, 3-18:1), lipid particle
   triglyceride (1-18:0, 2-16:1, 3-18:1) + H2O -> H+ + oleate + diglyceride (1-18:0, 2-16:1)  (cytoplasm)
   Genes: LDH1 or TGL4 or TGL3 or TGL5

211. TAG lipase (1-18:1, 2-16:1, 3-16:0), lipid particle
   triglyceride (1-18:1, 2-16:1, 3-16:0) + H2O -> H+ + palmitate + diglyceride (1-18:1, 2-16:1)  (cytoplasm)
   Genes: LDH1 or TGL4 or TGL3 or TGL5

212. TAG lipase (1-18:1, 2-16:1, 3-16:1), lipid particle
   triglyceride (1-18:1, 2-16:1, 3-16:1) + H2O -> H+ + palmitoleate + diglyceride (1-18:1, 2-16:1)  (cytoplasm)
   Genes: LDH1 or TGL4 or TGL3 or TGL5

213. TAG lipase (1-18:1, 2-16:1, 3-18:0), lipid particle
   triglyceride (1-18:1, 2-16:1, 3-18:0) + H2O -> H+ + stearate + diglyceride (1-18:1, 2-16:1)  (cytoplasm)
   Genes: LDH1 or TGL4 or TGL3 or TGL5

214. TAG lipase (1-18:1, 2-16:1, 3-18:1), lipid particle
   triglyceride (1-18:1, 2-16:1, 3-18:1) + H2O -> H+ + oleate + diglyceride (1-18:1, 2-16:1)  (cytoplasm)
   Genes: LDH1 or TGL4 or TGL3 or TGL5

215. TAG lipase (1-16:0, 2-18:1, 3-16:0), lipid particle
   triglyceride (1-16:0, 2-18:1, 3-16:0) + H2O -> H+ + palmitate + diglyceride (1-16:0, 2-18:1)  (cytoplasm)
   Genes: LDH1 or TGL4 or TGL3 or TGL5

216. TAG lipase (1-16:0, 2-18:1, 3-16:1), lipid particle
   triglyceride (1-16:0, 2-18:1, 3-16:1) + H2O -> H+ + palmitoleate + diglyceride (1-16:0, 2-18:1)  (cytoplasm)
   Genes: LDH1 or TGL4 or TGL3 or TGL5

217. TAG lipase (1-16:0, 2-18:1, 3-18:0), lipid particle
   triglyceride (1-16:0, 2-18:1, 3-18:0) + H2O -> H+ + stearate + diglyceride (1-16:0, 2-18:1)  (cytoplasm)
   Genes: LDH1 or TGL4 or TGL3 or TGL5

218. TAG lipase (1-16:0, 2-18:1, 3-18:1), lipid particle
   triglyceride (1-16:0, 2-18:1, 3-18:1) + H2O -> H+ + oleate + diglyceride (1-16:0, 2-18:1)  (cytoplasm)
   Genes: LDH1 or TGL4 or TGL3 or TGL5

219. TAG lipase (1-16:1, 2-18:1, 3-16:0), lipid particle
   triglyceride (1-16:1, 2-18:1, 3-16:0) + H2O -> H+ + palmitate + diglyceride (1-16:1, 2-18:1)  (cytoplasm)
   Genes: LDH1 or TGL4 or TGL3 or TGL5

220. TAG lipase (1-16:1, 2-18:1, 3-16:1), lipid particle
   triglyceride (1-16:1, 2-18:1, 3-16:1) + H2O -> H+ + palmitoleate + diglyceride (1-16:1, 2-18:1)  (cytoplasm)
   Genes: LDH1 or TGL4 or TGL3 or TGL5

221. TAG lipase (1-16:1, 2-18:1, 3-18:0), lipid particle
   triglyceride (1-16:1, 2-18:1, 3-18:0) + H2O -> H+ + stearate + diglyceride (1-16:1, 2-18:1)  (cytoplasm)
   Genes: LDH1 or TGL4 or TGL3 or TGL5

222. TAG lipase (1-16:1, 2-18:1, 3-18:1), lipid particle
   triglyceride (1-16:1, 2-18:1, 3-18:1) + H2O -> H+ + oleate + diglyceride (1-16:1, 2-18:1)  (cytoplasm)
   Genes: LDH1 or TGL4 or TGL3 or TGL5

223. TAG lipase (1-18:0, 2-18:1, 3-16:0), lipid particle
   triglyceride (1-18:0, 2-18:1, 3-16:0) + H2O -> H+ + palmitate + diglyceride (1-18:0, 2-18:1)  (cytoplasm)
   Genes: LDH1 or TGL4 or TGL3 or TGL5

224. TAG lipase (1-18:0, 2-18:1, 3-16:1), lipid particle
   triglyceride (1-18:0, 2-18:1, 3-16:1) + H2O -> H+ + palmitoleate + diglyceride (1-18:0, 2-18:1)  (cytoplasm)
   Genes: LDH1 or TGL4 or TGL3 or TGL5

225. TAG lipase (1-18:0, 2-18:1, 3-18:0), lipid particle
   triglyceride (1-18:0, 2-18:1, 3-18:0) + H2O -> H+ + stearate + diglyceride (1-18:0, 2-18:1)  (cytoplasm)
   Genes: LDH1 or TGL4 or TGL3 or TGL5

226. TAG lipase (1-18:0, 2-18:1, 3-18:1), lipid particle
   triglyceride (1-18:0, 2-18:1, 3-18:1) + H2O -> H+ + oleate + diglyceride (1-18:0, 2-18:1)  (cytoplasm)
   Genes: LDH1 or TGL4 or TGL3 or TGL5

227. TAG lipase (1-18:1, 2-18:1, 3-16:0), lipid particle
   triglyceride (1-18:1, 2-18:1, 3-16:0) + H2O -> H+ + palmitate + diglyceride (1-18:1, 2-18:1)  (cytoplasm)
   Genes: LDH1 or TGL4 or TGL3 or TGL5

228. TAG lipase (1-18:1, 2-18:1, 3-16:1), lipid particle
   triglyceride (1-18:1, 2-18:1, 3-16:1) + H2O -> H+ + palmitoleate + diglyceride (1-18:1, 2-18:1)  (cytoplasm)
   Genes: LDH1 or TGL4 or TGL3 or TGL5

229. TAG lipase (1-18:1, 2-18:1, 3-18:0), lipid particle
   triglyceride (1-18:1, 2-18:1, 3-18:0) + H2O -> H+ + stearate + diglyceride (1-18:1, 2-18:1)  (cytoplasm)
   Genes: LDH1 or TGL4 or TGL3 or TGL5

230. TAG lipase (1-18:1, 2-18:1, 3-18:1), lipid particle
   triglyceride (1-18:1, 2-18:1, 3-18:1) + H2O -> H+ + oleate + diglyceride (1-18:1, 2-18:1)  (cytoplasm)
   Genes: LDH1 or TGL4 or TGL3 or TGL5

231. MAG lipase (1-16:0), lipid particle
   H2O + 1-monoglyceride (16:0) -> H+ + palmitate + glycerol  (cytoplasm)
   Genes: YJU3

232. MAG lipase (1-16:1), lipid particle
   H2O + 1-monoglyceride (16:1) -> H+ + palmitoleate + glycerol  (cytoplasm)
   Genes: YJU3

233. MAG lipase (1-18:0), lipid particle
   H2O + 1-monoglyceride (18:0) -> H+ + stearate + glycerol  (cytoplasm)
   Genes: YJU3

234. MAG lipase (1-18:1), lipid particle
   H2O + 1-monoglyceride (18:1) -> H+ + oleate + glycerol  (cytoplasm)
   Genes: YJU3

235. PC phospholipase A2 (1-16:0, 2-16:1), lipid particle
   H2O + phosphatidylcholine (1-16:0, 2-16:1) -> H+ + palmitoleate + 1-acylglycerophosphocholine (16:0)  (cytoplasm)
   Genes: TGL4

236. PC phospholipase A2 (1-16:1, 2-16:1), lipid particle
   H2O + phosphatidylcholine (1-16:1, 2-16:1) -> H+ + palmitoleate + 1-acylglycerophosphocholine (16:1)  (cytoplasm)
   Genes: TGL4

237. PC phospholipase A2 (1-18:0, 2-16:1), lipid particle
   H2O + phosphatidylcholine (1-18:0, 2-16:1) -> H+ + palmitoleate + 1-acylglycerophosphocholine (18:0)  (cytoplasm)
   Genes: TGL4

238. PC phospholipase A2 (1-18:1, 2-16:1), lipid particle
   H2O + phosphatidylcholine (1-18:1, 2-16:1) -> H+ + palmitoleate + 1-acylglycerophosphocholine (18:1)  (cytoplasm)
   Genes: TGL4

239. PC phospholipase A2 (1-16:0, 2-18:1), lipid particle
   H2O + phosphatidylcholine (1-16:0, 2-18:1) -> H+ + oleate + 1-acylglycerophosphocholine (16:0)  (cytoplasm)
   Genes: TGL4

240. PC phospholipase A2 (1-16:1, 2-18:1), lipid particle
   H2O + phosphatidylcholine (1-16:1, 2-18:1) -> H+ + oleate + 1-acylglycerophosphocholine (16:1)  (cytoplasm)
   Genes: TGL4

241. PC phospholipase A2 (1-18:0, 2-18:1), lipid particle
   H2O + phosphatidylcholine (1-18:0, 2-18:1) -> H+ + oleate + 1-acylglycerophosphocholine (18:0)  (cytoplasm)
   Genes: TGL4

242. PC phospholipase A2 (1-18:1, 2-18:1), lipid particle
   H2O + phosphatidylcholine (1-18:1, 2-18:1) -> H+ + oleate + 1-acylglycerophosphocholine (18:1)  (cytoplasm)
   Genes: TGL4

243. PE phospholipase A2 (1-16:0, 2-16:1), lipid particle
   H2O + phosphatidylethanolamine (1-16:0, 2-16:1) -> H+ + palmitoleate + 1-acylglycerophosphoethanolamine (16:0)  (cytoplasm)
   Genes: TGL4

244. PE phospholipase A2 (1-16:1, 2-16:1), lipid particle
   H2O + phosphatidylethanolamine (1-16:1, 2-16:1) -> H+ + palmitoleate + 1-acylglycerophosphoethanolamine (16:1)  (cytoplasm)
   Genes: TGL4

245. PE phospholipase A2 (1-18:0, 2-16:1), lipid particle
   H2O + phosphatidylethanolamine (1-18:0, 2-16:1) -> H+ + palmitoleate + 1-acylglycerophosphoethanolamine (18:0)  (cytoplasm)
   Genes: TGL4

246. PE phospholipase A2 (1-18:1, 2-16:1), lipid particle
   H2O + phosphatidylethanolamine (1-18:1, 2-16:1) -> H+ + palmitoleate + 1-acylglycerophosphoethanolamine (18:1)  (cytoplasm)
   Genes: TGL4

247. PE phospholipase A2 (1-16:0, 2-18:1), lipid particle
   H2O + phosphatidylethanolamine (1-16:0, 2-18:1) -> H+ + oleate + 1-acylglycerophosphoethanolamine (16:0)  (cytoplasm)
   Genes: TGL4

248. PE phospholipase A2 (1-16:1, 2-18:1), lipid particle
   H2O + phosphatidylethanolamine (1-16:1, 2-18:1) -> H+ + oleate + 1-acylglycerophosphoethanolamine (16:1)  (cytoplasm)
   Genes: TGL4

249. PE phospholipase A2 (1-18:0, 2-18:1), lipid particle
   H2O + phosphatidylethanolamine (1-18:0, 2-18:1) -> H+ + oleate + 1-acylglycerophosphoethanolamine (18:0)  (cytoplasm)
   Genes: TGL4

250. PE phospholipase A2 (1-18:1, 2-18:1), lipid particle
   H2O + phosphatidylethanolamine (1-18:1, 2-18:1) -> H+ + oleate + 1-acylglycerophosphoethanolamine (18:1)  (cytoplasm)
   Genes: TGL4

251. PA kinase (1-16:0, 2-16:1), Golgi membrane
   phosphatidate (1-16:0, 2-16:1) + H+ + ATP <-> ADP + 1,2-diacylglycerol 3-diphosphate (1-16:0, 2-16:1)  (cytoplasm)
   Note: model.S(1640,2934) curated (PR #222)

252. PA kinase (1-16:1, 2-16:1), Golgi membrane
   phosphatidate (1-16:1, 2-16:1) + H+ + ATP <-> ADP + 1,2-diacylglycerol 3-diphosphate (1-16:1, 2-16:1)  (cytoplasm)
   Note: model.S(1640,2935) curated (PR #222)

253. PA kinase (1-18:0, 2-16:1), Golgi membrane
   phosphatidate (1-18:0, 2-16:1) + H+ + ATP <-> ADP + 1,2-diacylglycerol 3-diphosphate (1-18:0, 2-16:1)  (cytoplasm)
   Note: model.S(1640,2936) curated (PR #222)

254. PA kinase (1-18:1, 2-16:1), Golgi membrane
   phosphatidate (1-18:1, 2-16:1) + H+ + ATP <-> ADP + 1,2-diacylglycerol 3-diphosphate (1-18:1, 2-16:1)  (cytoplasm)
   Note: model.S(1640,2937) curated (PR #222)

255. PA kinase (1-16:0, 2-18:1), Golgi membrane
   phosphatidate (1-16:0, 2-18:1) + H+ + ATP <-> ADP + 1,2-diacylglycerol 3-diphosphate (1-16:0, 2-18:1)  (cytoplasm)
   Note: model.S(1640,2938) curated (PR #222)

256. PA kinase (1-16:1, 2-18:1), Golgi membrane
   phosphatidate (1-16:1, 2-18:1) + H+ + ATP <-> ADP + 1,2-diacylglycerol 3-diphosphate (1-16:1, 2-18:1)  (cytoplasm)
   Note: model.S(1640,2939) curated (PR #222)

257. PA kinase (1-18:0, 2-18:1), Golgi membrane
   phosphatidate (1-18:0, 2-18:1) + H+ + ATP <-> ADP + 1,2-diacylglycerol 3-diphosphate (1-18:0, 2-18:1)  (cytoplasm)
   Note: model.S(1640,2940) curated (PR #222)

258. PA kinase (1-18:1, 2-18:1), Golgi membrane
   phosphatidate (1-18:1, 2-18:1) + H+ + ATP <-> ADP + 1,2-diacylglycerol 3-diphosphate (1-18:1, 2-18:1)  (cytoplasm)
   Note: model.S(1640,2941) curated (PR #222)

259. PA kinase (1-16:0, 2-16:1), vacuolar membrane
   phosphatidate (1-16:0, 2-16:1) + H+ + ATP <-> ADP + 1,2-diacylglycerol 3-diphosphate (1-16:0, 2-16:1)  (cytoplasm)
   Note: model.S(1658,2942) curated (PR #222)

260. PA kinase (1-16:1, 2-16:1), vacuolar membrane
   phosphatidate (1-16:1, 2-16:1) + H+ + ATP <-> ADP + 1,2-diacylglycerol 3-diphosphate (1-16:1, 2-16:1)  (cytoplasm)
   Note: model.S(1658,2943) curated (PR #222)

261. PA kinase (1-18:0, 2-16:1), vacuolar membrane
   phosphatidate (1-18:0, 2-16:1) + H+ + ATP <-> ADP + 1,2-diacylglycerol 3-diphosphate (1-18:0, 2-16:1)  (cytoplasm)
   Note: model.S(1658,2944) curated (PR #222)

262. PA kinase (1-18:1, 2-16:1), vacuolar membrane
   phosphatidate (1-18:1, 2-16:1) + H+ + ATP <-> ADP + 1,2-diacylglycerol 3-diphosphate (1-18:1, 2-16:1)  (cytoplasm)
   Note: model.S(1658,2945) curated (PR #222)

263. PA kinase (1-16:0, 2-18:1), vacuolar membrane
   phosphatidate (1-16:0, 2-18:1) + H+ + ATP <-> ADP + 1,2-diacylglycerol 3-diphosphate (1-16:0, 2-18:1)  (cytoplasm)
   Note: model.S(1658,2946) curated (PR #222)

264. PA kinase (1-16:1, 2-18:1), vacuolar membrane
   phosphatidate (1-16:1, 2-18:1) + H+ + ATP <-> ADP + 1,2-diacylglycerol 3-diphosphate (1-16:1, 2-18:1)  (cytoplasm)
   Note: model.S(1658,2947) curated (PR #222)

265. PA kinase (1-18:0, 2-18:1), vacuolar membrane
   phosphatidate (1-18:0, 2-18:1) + H+ + ATP <-> ADP + 1,2-diacylglycerol 3-diphosphate (1-18:0, 2-18:1)  (cytoplasm)
   Note: model.S(1658,2948) curated (PR #222)

266. PA kinase (1-18:1, 2-18:1), vacuolar membrane
   phosphatidate (1-18:1, 2-18:1) + H+ + ATP <-> ADP + 1,2-diacylglycerol 3-diphosphate (1-18:1, 2-18:1)  (cytoplasm)
   Note: model.S(1658,2949) curated (PR #222)

267. D-Glyceraldehyde:NAD+ oxidoreductase
   D-glyceraldehyde + H2O + NAD <-> 2 H+ + NADH + D-Glycerate  (cytoplasm)
   Genes: HFD1
   Note: added after new annotation (PR #142)

268. Glycerol-2-phosphate phosphohydrolase
   H2O + glycerol 2-phosphate(2-) -> glycerol + phosphate  (cytoplasm)

269. glycerol-1-phosphate phosphohydrolase
   H2O + glycerol 1-phosphate -> glycerol + phosphate  (cytoplasm)
   Genes: GPP1 or GPP2
   Note: added after the Biolog update (PR #149); glycerol 1-phosphate_P Source

Subsystem: Glycerolipid metabolism